# Nitrogen cycle - Corynebacterium zhongnanshanii
KEGG pathway czo01310
Organism: Corynebacterium zhongnanshanii (Prokaryotes > Bacteria > Actinomycetota > Corynebacterium)
Genes are placed on KEGG's reference pathway by orthology. The organism may not use every step.
Class: Pathway map

[Reactions]
Nitrite => Nitric oxide. Nitric oxide + H2O + Ferricytochrome c <=> Nitrite + Ferrocytochrome c + H+ (R00783, EC 1.7.2.1). Catalysed by nitrite reductase (NO-forming): IAU67_03150.
Nitrite => Nitric oxide. Nitric oxide + H2O + Oxidized azurin <=> Nitrite + Reduced azurin + H+ (R00785, EC 1.7.2.1). Catalysed by nitrite reductase (NO-forming): IAU67_03150.
Nitric oxide => Nitrous oxide. 2 Nitric oxide + 2 Ferrocytochrome c + 2 H+ <=> Nitrous oxide + 2 Ferricytochrome c + H2O (R00294, EC 1.7.2.5). Catalysed by nitric oxide reductase subunit B: IAU67_07515.
